One subsystem of 449673.7 (emmamglass/ProbioticsAndWomensHealth), a genome-scale metabolic model of Bacteroides stercoris ATCC 43183: 66 reactions and 79 genes.
The model file names no subsystems; reactions are grouped by the subsystem or pathway that their identifiers have in BiGG, VMH, KEGG or MetaCyc, so a group may be only a fragment of its pathway.
The model names genes by KEGG entries, such as arp:NIES39_E02730. These are probably homologs, not this organism's own genes.

1. Adenylate Cyclase, Nucleus, EC 4.6.1.1
   ATP → cAMP + PPi + H+  (cytosol)
   Genes: arp:NIES39_E02730 or mic:Mic7113_1153 or ter:Tery_3412 or len:LEP3755_10520 or sulr:B649_05835 or oni:Osc7112_5909 or sfd:USDA257_c59470 or rga:RGR602_CH00817 or lfs:HFV01_24045 or bof:FQV39_14950 or lep:Lepto7376_4199 or lbo:LBWT_16550 or rhl:LPU83_pLPU83d0820 or bcel:BcellWH2_02299 or same:SAMCFNEI73_pA0217 or mtt:Ftrac_1305

2. Adenosine 3',5'-Phosphate 5'-Nucleotidohydrolase, Nucleus, EC 3.1.4.17, 3.1.4.53
   H2O + cAMP → AMP + H+  (cytosol)
   Genes: psin:CAK95_00995 or fsy:FsymDg_3445 or rxy:Rxyl_0980 or dfe:Dfer_0992

3. Guanylate Cyclase, Nucleus, EC 4.6.1.1, 4.6.1.2
   GTP → cGMP + PPi + H+  (cytosol)
   Genes: arp:NIES39_E02730 or mic:Mic7113_1153 or ter:Tery_3412 or len:LEP3755_10520 or sulr:B649_05835 or oni:Osc7112_5909 or sfd:USDA257_c59470 or rga:RGR602_CH00817 or lfs:HFV01_24045 or bof:FQV39_14950 or lep:Lepto7376_4199 or lbo:LBWT_16550 or rhl:LPU83_pLPU83d0820 or bcel:BcellWH2_02299 or same:SAMCFNEI73_pA0217 or mtt:Ftrac_1305

4. Atp:Damp Phosphotransferase, EC 2.7.4.11, 2.7.4.3
   dAMP + ATP + H+ ⇌ ADP + dADP  (cytosol)
   Genes: dte:Dester_0118 or bun:Bun01g_16800

5. dATP:pyruvate 2-O-phosphotransferase, EC 2.7.1.40
   Phosphoenolpyruvate + H+ + dADP ⇌ Pyruvate + dATP  (cytosol)
   Genes: bun:Bun01g_05600

6. GTP:pyruvate 2-O-phosphotransferase, EC 2.7.1.40
   GDP + Phosphoenolpyruvate + H+ ⇌ Pyruvate + GTP  (cytosol)
   Genes: bun:Bun01g_05600

7. dATP:pyruvate O2-phosphotransferase, EC 2.7.1.40
   Phosphoenolpyruvate + H+ + dGDP ⇌ Pyruvate + dGTP  (cytosol)
   Genes: bun:Bun01g_05600

8. dGTP triphosphohydrolase, EC 3.1.5.1
   H2O + dGTP ⇌ Deoxyguanosine + Triphosphate + H+  (cytosol)
   Genes: bis:DXK01_003075

9. 2'-Deoxyguanosine 5'-triphosphate diphosphohydrolase, EC 3.6.1.-, 3.6.1.19
   H2O + dGTP → PPi + 2 H+ + dGMP  (cytosol)
   Genes: bun:Bun01g_36390 or bun:Bun01g_08050

10. Dgmp Phosphotransferase, EC 2.7.4.12, 2.7.4.8
   dGMP + ATP + H+ ⇌ dGDP + ADP  (cytosol)
   Genes: bun:Bun01g_36970

11. 2'-Deoxyguanosine 5'-diphosphate:oxidized-thioredoxin, EC 1.17.4.1
   GDP + trdrd ⇌ H2O + dGDP + trdox  (cytosol)
   Genes: bun:Bun01g_00030

12. 2'-Deoxyadenosine 5'-Triphosphate:Oxydized-Thioredoxin 2'-Oxidoreductase, EC 1.17.4.2
   ATP + trdrd ⇌ H2O + dATP + trdox  (cytosol)
   Genes: cfm:BJL90_04050

13. 2'-Deoxyguanosine 5'-Triphosphate:Oxydized-Thioredoxin 2'-Oxidoreductase, EC 1.17.4.2
   GTP + trdrd ⇌ H2O + dGTP + trdox  (cytosol)
   Genes: cfm:BJL90_04050

14. 2'-Deoxyadenosine 5'-diphosphate:oxidized-thioredoxin, EC 1.17.4.1
   ADP + trdrd ⇌ H2O + dADP + trdox  (cytosol)
   Genes: bun:Bun01g_00030

15. 2'-Deoxyguanosine 5'-monophosphate phosphohydrolase, EC 3.1.3.5
   H2O + dGMP → Phosphate + Deoxyguanosine  (cytosol)
   Genes: bun:Bun01g_15380 or bis:DXK01_008870 or sala:ESZ53_08050 or bcel:BcellWH2_02041 or dun:FDZ78_08885

16. Adenylokinase, EC 2.7.4.3
   ATP + AMP + H+ ⇌ 2 ADP  (cytosol)
   Genes: dte:Dester_0118 or bun:Bun01g_16800

17. 2',3'-Cyclic GMP 3'-nucleotidohydrolase, EC 3.1.4.16
   2',3'-Cyclic GMP + H2O ⇌ Gp + H+  (cytosol)
   Genes: bun:Bun01g_22830

18. 3'-nucleotidase (GMP), EC 3.1.3.6
   H2O + Gp → Guanosine + Phosphate  (cytosol)
   Genes: bun:Bun01g_22830

19. 5'-AMP nucleotidase, EC 3.1.3.5
   H2O + GMP ⇌ Phosphate + Guanosine  (cytosol)
   Genes: bun:Bun01g_15380 or bis:DXK01_008870 or sala:ESZ53_08050 or bcel:BcellWH2_02041 or dun:FDZ78_08885

20. 2',3'-Cyclic AMP 3'-nucleotidohydrolase, EC 3.1.4.16
   2',3'-Cyclic AMP + H2O ⇌ 3'-AMP + H+  (cytosol)
   Genes: bun:Bun01g_22830

21. 3'-Adenosine monophosphate phosphohydrolase, EC 3.1.3.6
   H2O + 3'-AMP → Adenosine + Phosphate  (cytosol)
   Genes: bun:Bun01g_22830

22. Purine Nucleoside Phosphorylase, EC 2.4.2.1
   Phosphate + Adenosine ⇌ Adenine + Ribose 1-phosphate  (cytosol)
   Genes: bhf:C3V43_14180

23. Amp Phosphoribohydrolase, EC 3.2.2.4
   H2O + AMP ⇌ alpha-D-Ribose 5-phosphate + Adenine  (cytosol)
   Genes: bun:Bun01g_28120

24. ADENPRIBOSYLTRAN-RXN, EC 2.4.2.7, 2.4.2.8
   PRPP + Adenine → PPi + AMP + H+  (cytosol)
   Genes: paeu:BN889_05176 or bun:Bun01g_08790 or bun:Bun01g_16810

25. Deoxyadenosine:orthophosphate ribosyltransferase, EC 2.4.2.1
   Adenine + deoxyribose-1-phosphate → Phosphate + Deoxyadenosine  (cytosol)
   Genes: bhf:C3V43_14180

26. Inosine:Phosphate Alpha-D-Ribosyltransferase, EC 2.4.2.1, 2.4.2.15
   HYXN + Ribose 1-phosphate → Phosphate + Inosine  (cytosol)
   Genes: bhf:C3V43_14180

27. 5'-AMP nucleotidase, EC 3.1.3.5, 3.1.3.99
   IMP + H2O ⇌ Inosine + Phosphate  (cytosol)
   Genes: bun:Bun01g_15380 or bis:DXK01_008870 or sala:ESZ53_08050 or bcel:BcellWH2_02041 or dun:FDZ78_08885

28. Xanthosine:Orthophosphate Ribosyltransferase, EC 2.4.2.-, 2.4.2.1
   XAN + Ribose 1-phosphate → Phosphate + Xanthosine  (cytosol)
   Genes: bhf:C3V43_14180

29. Purine Nucleoside Phosphorylase, EC 2.4.2.1, 2.4.2.15
   Guanine + Ribose 1-phosphate → Phosphate + Guanosine  (cytosol)
   Genes: bhf:C3V43_14180

30. Glutamine Ribosylpyrophosphate 5-Phosphate Amidotransferase, EC 2.4.2.14
   H2O + L-Glutamine + PRPP → 5-Phosphoribosylamine + PPi + L-Glutamate + H+  (cytosol)
   Genes: bhl:Bache_2100 or bun:Bun01g_20790

31. Phosphoribosylglycinamide Synthetase, EC 6.3.4.13
   ATP + Glycine + 5-Phosphoribosylamine → ADP + Phosphate + H+ + GAR  (cytosol)
   Genes: bhl:Bache_0781

32. Phosphoribosylglycinamide Formyltransferase, EC 2.1.2.2
   10-Formyltetrahydrofolate + GAR ⇌ H+ + Tetrahydrofolate + N-Formyl-GAR  (cytosol)
   Genes: bun:Bun01g_28480 or bhl:Bache_0552

33. 10-Formyltetrahydrofolate:5'-phosphoribosyl-5-amino-4-, EC 2.1.2.3
   10-Formyltetrahydrofolate + AICAR ⇌ FAICAR + Tetrahydrofolate  (cytosol)
   Genes: bun:Bun01g_13400

34. IMP 1,2-hydrolase (decyclizing), EC 2.1.2.3, 3.5.4.10
   FAICAR → H2O + IMP  (cytosol)
   Genes: bun:Bun01g_13400

35. ADENYLOSUCCINATE-SYNTHASE-RXN, EC 6.3.4.4
   GTP + L-Aspartate + IMP → Phosphate + GDP + 2 H+ + Adenylosuccinate  (cytosol)
   Genes: bun:Bun01g_17900

36. 6-N-(1,2-dicarboxyethyl)AMP AMP-lyase, EC 4.3.2.2
   Adenylosuccinate ⇌ AMP + Fumarate  (cytosol)
   Genes: bis:DXK01_001380

37. 6-N-(1,2-Dicarboxyethyl)Amp Amp-Lyase, EC 4.3.2.2
   SAICAR ⇌ Fumarate + AICAR  (cytosol)
   Genes: bis:DXK01_001380

38. IMP dehydrogenase, EC 1.1.1.205
   H2O + NAD + IMP ⇌ NADH + H+ + XMP  (cytosol)
   Genes: bhf:C3V43_14295 or gvg:HMPREF0421_20943 or mig:Metig_1011 or moi:MOVS_07315

39. Xanthosine 5'-Phosphate Phosphohydrolase, EC 3.1.3.5
   XMP + H2O → Xanthosine + Phosphate  (cytosol)
   Genes: bun:Bun01g_15380 or bis:DXK01_008870 or sala:ESZ53_08050 or bcel:BcellWH2_02041 or dun:FDZ78_08885

40. Gmp Synthetase, EC 6.3.4.1, 6.3.5.2
   ATP + NH3 + XMP → PPi + AMP + 3 H+ + GMP  (cytosol)
   Genes: bcel:BcellWH2_04209

41. Guanylate Kinase, EC 2.7.4.8
   GMP + ATP + H+ ⇌ ADP + GDP  (cytosol)
   Genes: bun:Bun01g_36970

42. GMP synthase, EC 6.3.5.2
   H2O + ATP + L-Glutamine + XMP → PPi + AMP + L-Glutamate + 3 H+ + GMP  (cytosol)
   Genes: bcel:BcellWH2_04209

43. Phosphoribosylformylglycinamidine Synthase, EC 6.3.5.3
   H2O + ATP + L-Glutamine + N-Formyl-GAR → 5'-Phosphoribosylformylglycinamidine + ADP + Phosphate + L-Glutamate + H+  (cytosol)
   Genes: bis:DXK01_021205

44. Phosphoribosylformylglycinamidine Cyclo-Ligase, EC 6.3.3.1
   ATP + 5'-Phosphoribosylformylglycinamidine ⇌ AIR + ADP + Phosphate + H+  (cytosol)
   Genes: bun:Bun01g_16670

45. 5'-Nucleotidase, EC 3.1.3.5
   H2O + AMP → Phosphate + Adenosine  (cytosol)
   Genes: bun:Bun01g_15380 or bis:DXK01_008870 or sala:ESZ53_08050 or bcel:BcellWH2_02041 or dun:FDZ78_08885

46. 2'-Deoxyadenosine 5'-monophosphate phosphohydrolase, EC 3.1.3.5
   H2O + dAMP → Deoxyadenosine + Phosphate  (cytosol)
   Genes: bun:Bun01g_15380 or bis:DXK01_008870 or sala:ESZ53_08050 or bcel:BcellWH2_02041 or dun:FDZ78_08885

47. Sulfate Adenylyltransferase, EC 2.7.7.4
   PPi + APS → Sulfate + ATP  (cytosol)
   Genes: idt:C5610_02560 or aar:Acear_2132 or aol:S58_11700 or fte:Fluta_3921 or bun:Bun01g_21960 or bbt:BBta_6984 or bun:Bun01g_21970 or kna:B0W47_02390

48. Adenylylsulfate Kinase, EC 2.7.1.25
   ATP + APS ⇌ ADP + 3-phosphoadenylylsulfate + H+  (cytosol)
   Genes: aar:Acear_2132 or aol:S58_11700 or bbt:BBta_6984 or kna:B0W47_02390 or bhl:Bache_2853

49. 3.6.4.9-RXN, EC 3.6.1.15, 3.6.1.3, 3.6.1.5
   H2O + ATP → ADP + Phosphate + H+  (cytosol)
   Genes: slj:EGC82_11625 or micc:AUP74_00349 or bun:Bun01g_23920 or asoc:CB4_02017 or bun:Bun01g_14770 or nga:Ngar_c22130

50. APS:ATP adenylyltransferase, EC 2.7.7.53
   ATP + APS → AppppA + Sulfate + H+  (cytosol)
   Genes: ocn:CUC15_19120 or paeq:R50912_01205

51. ADP:ATP adenylyltransferase, EC 2.7.7.53
   ATP + ADP → Phosphate + H+ + AppppA  (cytosol)
   Genes: ocn:CUC15_19120 or paeq:R50912_01205

52. 2'-Deoxyinosine-5'-triphosphate pyrophosphohydrolase, EC 3.6.1.-, 3.6.1.19
   dITP + H2O → dIMP + PPi + 2 H+  (cytosol)
   Genes: bun:Bun01g_36390 or bun:Bun01g_08050

53. XTP pyrophosphohydrolase, EC 3.6.1.-, 3.6.1.19, 3.6.1.66
   XTP + H2O → PPi + 2 H+ + XMP  (cytosol)
   Genes: bun:Bun01g_36390 or bun:Bun01g_08050

54. GTP diphosphohydrolase (diphosphate-forming), EC 3.6.1.19, 3.6.1.8
   H2O + GTP → PPi + 2 H+ + GMP  (cytosol)
   Genes: bun:Bun01g_36390 or bun:Bun01g_08050

55. Inosine 5'-triphosphate pyrophosphohydrolase, EC 3.6.1.-, 3.6.1.19, 3.6.1.8
   H2O + ITP → PPi + 2 H+ + IMP  (cytosol)
   Genes: bun:Bun01g_36390 or bun:Bun01g_08050

56. Hypoxanthine Phosphoribosyltransferase, EC 2.4.2.8
   HYXN + PRPP → PPi + H+ + IMP  (cytosol)
   Genes: paeu:BN889_05176 or bun:Bun01g_16810

57. Diphosphate 5-Phospho-Alpha-D-Ribosyltransferase, EC 2.4.2.22, 2.4.2.7, 2.4.2.8
   Guanine + PRPP → PPi + H+ + GMP  (cytosol)
   Genes: paeu:BN889_05176 or bun:Bun01g_08790 or bun:Bun01g_16810 or bcel:BcellWH2_00511 or rhz:RHPLAN_43240

58. Xmp:Pyrophosphate Phosphoribosyltransferase, EC 2.4.2.22, 2.4.2.8
   XAN + PRPP → PPi + H+ + XMP  (cytosol)
   Genes: paeu:BN889_05176 or bun:Bun01g_16810 or bcel:BcellWH2_00511 or rhz:RHPLAN_43240

59. 1-(5'-Phosphoribosyl)-5-Amino-4-Imidazolecarboxamide:Pyrophosphate Phosphoribosyltransferase, EC 2.4.2.7
   5-Amino-4-imidazolecarboxyamide + PRPP → AICAR + PPi + H+  (cytosol)
   Genes: bun:Bun01g_08790

60. Guanosine-3',5'-bis(diphosphate) 3'-pyrophosphohydrolase, EC 3.1.7.2
   Guanosine 3',5'-bis(diphosphate) + H2O → PPi + GDP  (cytosol)
   Genes: bun:Bun01g_15310 or bun:Bun01g_28500

61. Gtp Diphosphokinase, EC 2.7.6.5
   ATP + GTP ⇌ Guanosine 5'-triphosphate,3'-diphosphate + AMP + 2 H+  (cytosol)
   Genes: bun:Bun01g_15310 or bun:Bun01g_28500

62. Bis(5'-Adenosyl)-Triphosphatase, EC 3.6.1.29
   ApppA + H2O → ADP + AMP + H+  (cytosol)
   Genes: kba:A0U89_01885

63. 5-carboxyamino-1-(5-phospho-D-ribosyl)imidazole carboxymutase, EC 5.4.99.18
   5'-Phosphoribosyl-4-carboxy-5-aminoimidazole → 5-phosphoribosyl-5-carboxyaminoimidazole + H+  (cytosol)
   Genes: bxy:BXY_17040

64. Deoxyguanosine:orthophosphate ribosyltransferase, EC 2.4.2.1, 2.4.2.4
   Guanine + deoxyribose-1-phosphate → Phosphate + Deoxyguanosine  (cytosol)
   Genes: bhf:C3V43_14180

65. Deoxyinosine:orthophosphate ribosyltransferase, EC 2.4.2.1, 2.4.2.4
   HYXN + deoxyribose-1-phosphate → Deoxyinosine + Phosphate  (cytosol)
   Genes: bhf:C3V43_14180

66. Phosphoribosylaminoimidazole-Succinocarboxamide Synthetase, EC 6.3.2.6
   ATP + L-Aspartate + 5'-Phosphoribosyl-4-carboxy-5-aminoimidazole → ADP + Phosphate + 2 H+ + SAICAR  (cytosol)
   Genes: bun:Bun01g_16740

Genes: arp:NIES39_E02730, mic:Mic7113_1153, ter:Tery_3412, len:LEP3755_10520, sulr:B649_05835, oni:Osc7112_5909, sfd:USDA257_c59470, rga:RGR602_CH00817, lfs:HFV01_24045, bof:FQV39_14950, lep:Lepto7376_4199, lbo:LBWT_16550, rhl:LPU83_pLPU83d0820, bcel:BcellWH2_02299, same:SAMCFNEI73_pA0217, mtt:Ftrac_1305, bun:Bun01g_36970, bis:DXK01_001380, bun:Bun01g_28480, bhl:Bache_0552, dte:Dester_0118, bun:Bun01g_16800, bun:Bun01g_22830, bhl:Bache_2100, bun:Bun01g_20790, bis:DXK01_003075, psin:CAK95_00995, fsy:FsymDg_3445, rxy:Rxyl_0980, dfe:Dfer_0992, bun:Bun01g_15380, bis:DXK01_008870, sala:ESZ53_08050, bcel:BcellWH2_02041, dun:FDZ78_08885, idt:C5610_02560, aar:Acear_2132, aol:S58_11700, fte:Fluta_3921, bun:Bun01g_21960, bbt:BBta_6984, bun:Bun01g_21970, kna:B0W47_02390, bhl:Bache_2853, bun:Bun01g_17900, bis:DXK01_021205, slj:EGC82_11625, micc:AUP74_00349, bun:Bun01g_23920, asoc:CB4_02017, bun:Bun01g_14770, nga:Ngar_c22130, ocn:CUC15_19120, paeq:R50912_01205, bhf:C3V43_14295, gvg:HMPREF0421_20943, mig:Metig_1011, moi:MOVS_07315, bun:Bun01g_28120, bun:Bun01g_36390, bun:Bun01g_08050, bun:Bun01g_13400, paeu:BN889_05176, bun:Bun01g_16810, bun:Bun01g_08790, bcel:BcellWH2_00511, rhz:RHPLAN_43240, cfm:BJL90_04050, bun:Bun01g_16670, bhl:Bache_0781, bun:Bun01g_05600, bun:Bun01g_15310, bun:Bun01g_28500, bcel:BcellWH2_04209, kba:A0U89_01885, bxy:BXY_17040, bun:Bun01g_00030, bhf:C3V43_14180, bun:Bun01g_16740

Subsystem: Purine metabolism